Cardiolipin Biosynthesis CL(a-13:0/14:0/14:0/17:0) (SMP0230513)

Organism: Homo sapiens
Category: Metabolite Pathway / Metabolic

Summary:
Cardiolipin (CL) is an important component of the inner mitochondrial membrane where it constitutes about 20% of the total lipid composition. It is essential for the optimal function of numerous enzymes that are involved in mitochondrial energy metabolism (Wikipedia). Cardiolipin biosynthesis occurs mainly in the mitochondria, but there also exists an alternative synthesis route for CDP-diacylglycerol that takes place in the endoplasmic reticulum. This second route may supplement this pathway. All membrane-localized enzymes are coloured dark green in the image. First, dihydroxyacetone phosphate (or glycerone phosphate) from glycolysis is used by the cytosolic enzyme glycerol-3-phosphate dehydrogenase [NAD(+)] to synthesize sn-glycerol 3-phosphate. Second, the mitochondrial outer membrane enzyme glycerol-3-phosphate acyltransferase esterifies an acyl-group to the sn-1 position of sn-glycerol 3-phosphate to form 1-acyl-sn-glycerol 3-phosphate (lysophosphatidic acid or LPA). Third, the enzyme 1-acyl-sn-glycerol-3-phosphate acyltransferase converts LPA into phosphatidic acid (PA or 1,2-diacyl-sn-glycerol 3-phosphate) by esterifying an acyl-group to the sn-2 position of the glycerol backbone. PA is then transferred to the inner mitochondrial membrane to continue cardiolipin synthesis. Fourth, magnesium-dependent phosphatidate cytidylyltransferase catalyzes the conversion of PA into CDP-diacylglycerol. Fifth, CDP-diacylglycerol--glycerol-3-phosphate 3-phosphatidyltransferase synthesizes phosphatidylglycerophosphate (PGP). Sixth, phosphatidylglycerophosphatase and protein-tyrosine phosphatase dephosphorylates PGP to form phosphatidylglycerol (PG). Last, cardiolipin synthase catalyzes the synthesis of cardiolipin by transferring a phosphatidyl group from a second CDP-diacylglycerol to PG. It requires a divalent metal cation cofactor.

Reactions among these elements:
1. Dihydroxyacetone phosphate + NADH => Glycerol 3-phosphate + NAD; catalyst: Glycerol-3-phosphate dehydrogenase [NAD(+)], cytoplasmic (GPD1)
2. Anteisotridecanoyl-CoA + Glycerol 3-phosphate => Coenzyme A + LysoPA(a-13:0/0:0); catalyst: Glycerol-3-phosphate acyltransferase (GPAM)

Proteins:
Glycerol-3-phosphate dehydrogenase [NAD(+)], cytoplasmic (GPD1, P21695); 1-Acyl-sn-glycerol-3-phosphate acyltransferase epsilon (AGPAT5, Q9NUQ2); Phosphatidate cytidylyltransferase 2 (CDS2, O95674); CDP-diacylglycerol--glycerol-3-phosphate 3-phosphatidyltransferase, mitochondrial (PGS1, Q32NB8); Phosphatidylglycerophosphatase and protein-tyrosine phosphatase 1 (PTPMT1, Q8WUK0); Cardiolipin synthase (CRLS1, Q9UJA2); Glycerol-3-phosphate acyltransferase

Genes in the diagram:
GPAM

Metabolites:
Anteisotridecanoyl-CoA; Coenzyme A; Cytidine monophosphate; Cytidine triphosphate; Dihydroxyacetone phosphate; Glycerol 3-phosphate; Hydrogen Ion; LysoPA(a-13:0/0:0); NAD; NADH; PG(16:0/16:0); Phosphate; Pyrophosphate; Tetradecanoyl-CoA ; Water

References:
PMID 16678169, PMID 21173190, PMID 22409430, PMID 16460752, PMID 24549054, PMID 7772607, PMID 14702039, PMID 17974005